Reactions with no subsystem in Clostridioides difficile QCD 23m63
Subsystem of AGORA2 Clostridioides difficile QCD 23m63, a genome-scale metabolic model of Clostridioides difficile QCD 23m63, version 2.01. It holds 20 reactions and 19 genes.

1. ATP synthase (four protons for one ATP) (ATPS4), EC 3.6.3.14
   ADP [cytosol] + 4 proton [extracellular space] + hydrogenphosphate [cytosol] -> ATP [cytosol] + Water [cytosol] + 3 proton [cytosol]
   Genes: QAE_RS0217055 and QAE_RS0217040 and unknown gene and QAE_RS0217050 and unknown gene and QAE_RS0217045 and QAE_RS0217080 and QAE_RS0217060 and unknown gene
   MetaNetX MNXR81785

2. formate dehydrogenase (quinone-8: 2 protons) (FDH2), EC 1.1.5.6
   Formate [cytosol] + 3 proton [cytosol] + Ubiquinone-8 [cytosol] -> Carbon dioxide [cytosol] + 2 proton [extracellular space] + Ubiquinol-8 [cytosol]
   Genes: unknown genes and QAE_RS0216300 and unknown gene
   MetaNetX MNXR68954

3. flavin reductase (NAD) (FLVRx), EC 1.5.1.36, 1.5.1.41
   proton + Nicotinamide adenine dinucleotide - reduced + Riboflavin -> Nicotinamide adenine dinucleotide + Reduced riboflavin  (cytosol)
   Genes: QAE_RS0203645
   MetaNetX MNXR82867

4. hydrogen:ferredoxin oxidoreductase (HYD4), EC 1.12.7.2
   Reduced ferredoxin -> Oxidized ferredoxin + Hydrogen  (cytosol)

5. NADH dehydrogenase (ubiquinone-8 ) (NADH5), EC 1.6.5.3
   proton + Nicotinamide adenine dinucleotide - reduced + Ubiquinone-8 -> Nicotinamide adenine dinucleotide + Ubiquinol-8  (cytosol)
   Genes: KNZ77_RS17125 or QAE_RS0208915 or QAE_RS0212515 or KNZ77_RS17120
   MetaNetX MNXR83430

6. NADH dehydrogenase (ubiquinone-8 & 3.5 protons) (NADH6), EC 1.6.5.3
   4.5 proton [cytosol] + Nicotinamide adenine dinucleotide - reduced [cytosol] + Ubiquinone-8 [cytosol] -> 3.5 proton [extracellular space] + Nicotinamide adenine dinucleotide [cytosol] + Ubiquinol-8 [cytosol]
   Genes: WP_003422380.1
   MetaNetX MNXR83431

7. nitrite Reductase (NADH) (NTRIR2x), EC 1.7.1.15
   5 proton + 3 Nicotinamide adenine dinucleotide - reduced + Nitrite -> 2 Water + 3 Nicotinamide adenine dinucleotide + Ammonium  (cytosol)
   Genes: 499174.4.3161_49.peg
   MetaNetX MNXR83471

8. Nitrite reductase (NADP) (NTRIR2y), EC 1.7.1.4
   5 proton + 3 Nicotinamide adenine dinucleotide phosphate - reduced + Nitrite -> 2 Water + 3 Nicotinamide adenine dinucleotide phosphate + Ammonium  (cytosol)
   Genes: 499174.4.3161_49.peg
   MetaNetX MNXR83472

9. sn-glycerol 3-phosphate:quinone oxidoreductase (SNG3PQOR)
   Glycerol 3-phosphate + Chinone <-> Dihydroxyacetone phosphate + Hydroquinone  (cytosol)
   Genes: WP_009906016.1

10. Dimethyl sulfoxide reductase (Menaquinol 8) (DMSOR1), EC 1.8.5.3
   Dimethyl sulfoxide + Menaquinol 8 -> Dimethyl sulfide + Water + Menaquinone 8  (cytosol)
   Genes: QAE_RS0210715 and QAE_RS0210710 and unknown gene
   MetaNetX MNXR26703

11. NADH dehydrogenase (menaquinone-8 & 0 protons) (NADH10), EC 1.6.5.3
   proton + Menaquinone 8 + Nicotinamide adenine dinucleotide - reduced -> Menaquinol 8 + Nicotinamide adenine dinucleotide  (cytosol)
   Genes: QAE_RS0208915 or KNZ77_RS17125 or QAE_RS0212515 or KNZ77_RS17120
   MetaNetX MNXR83428

12. Dimethyl sulfoxide reductase (Menaquinol) (DMSORmq)
   Dimethyl sulfoxide [extracellular space] + Menaquinol 8 [cytosol] -> Dimethyl sulfide [extracellular space] + Water [extracellular space] + Menaquinone 8 [cytosol]
   Genes: 499174.4.1571_17.peg or 499174.4.1572_14.peg

13. NADH dehydrogenase (menaquinone-8 & 2 protons) (NADH7), EC 1.6.5.3
   3 proton [cytosol] + Menaquinone 8 [cytosol] + Nicotinamide adenine dinucleotide - reduced [cytosol] -> 2 proton [extracellular space] + Menaquinol 8 [cytosol] + Nicotinamide adenine dinucleotide [cytosol]
   Genes: WP_003422380.1
   MetaNetX MNXR69516

14. Trimethylamine N-oxide reductase (menaquinol 8) (TMAOR1), EC 1.6.6.9
   proton + Menaquinol 8 + Trimethylamine N-oxide -> Water + Menaquinone 8 + trimethylamine  (cytosol)
   Genes: QAE_RS0210715 and QAE_RS0210710 and unknown gene
   MetaNetX MNXR26708

15. bio1
   0.0030965 10-Formyltetrahydrofolate + 0.0030965 2-Demethylmenaquinone 8 + 0.0030965 5-Methyltetrahydrofolate + 0.0030965 acyl carrier protein + 0.025011 Peptidoglycan polymer (n subunits) + 0.0030965 Adenosylcobalamin + 0.42793 L-alanine + 0.0030965 S-Adenosyl-L-methionine + 0.2467 L-arginine + 0.20083 L-asparagine + 0.20083 L-aspartate + 40.1102 ATP + 0.0030965 calcium(2+) + 0.0030965 Chloride + 0.010648 cardiolipin (tetraoctadecanoyl, n-C18:0) + 0.010648 cardiolipin (14-methyl-hexadecanoyl, anteiso-C17) + 0.010648 cardiolipin (15-methyl-hexadecanoyl, iso-C17) + 0.0030965 Coenzyme A + 0.0030965 Co2+ + 0.084104 CTP + 0.0030965 Cu2+ + 0.076147 L-cysteine + 0.022883 dATP + 0.0091658 dCTP + 0.0091658 dGTP + DNA replication + 0.022883 dTTP + 0.0030965 Flavin adenine dinucleotide oxidized + 0.0030965 Fe2+ + 0.0030965 Fe3+ + 0.21909 L-glutamine + 0.21909 L-glutamate + 0.50987 Glycine + 0.001806 glycerol teichoic acid (n=45), linked, unsubstituted + 0.001806 glycerol teichoic acid (n=45), linked, D-ala substituted + 0.001806 glycerol teichoic acid (n=45), linked, glucose substituted + 0.0030965 Reduced glutathione + 0.13541 GTP + 35.5403 Water + 0.079264 L-histidine + 0.2418 L-isoleucine + 0.0030965 potassium + 0.37539 L-leucine + 0.28544 L-lysine + 0.1278 L-methionine + 0.0030965 magnesium + 0.0030965 Mn2+ + 0.0030965 Menaquinone 8 + 0.0030965 Nicotinamide adenine dinucleotide + 0.0030965 Nicotinamide adenine dinucleotide phosphate + 0.010648 phosphatidylethanolamine (dioctadecanoyl, n-C18:0) + 0.010648 Phosphatidylethanolamine (14-methyl-hexadecanoyl, anteiso-C17) + 0.010648 Phosphatidylethanolamine (15-methyl-hexadecanoyl, iso-C17) + 0.010648 Phosphatidylglycerol (dioctadecanoyl, n-C18:0) + 0.010648 Phosphatidylglycerol (14-methyl-hexadecanoyl, anteiso-C17) + 0.010648 Phosphatidylglycerol (15-methyl-hexadecanoyl, iso-C17) + 0.15452 L-phenylalanine + 0.0030965 Protoheme + 0.18435 L-proline + Protein biosynthesis + 0.0030965 Putrescine + 0.0030965 Pyridoxal 5-phosphate + 0.0030965 Ubiquinone-8 + 0.0030965 Riboflavin + RNA transcription + 0.17946 L-serine + 0.0030965 Siroheme + 0.0030965 sulfate + 0.0030965 Spermidine + 0.001885 minor teichoic acid (acetylgalactosamine glucose phosphate, n=30) + 0.001806 teichuronic acid (GlcA + GalNac, 45 repeating unit) + 0.0030965 5,6,7,8-Tetrahydrofolate + 0.0030965 Thiamine diphosphate + 0.21107 L-threonine + 0.047202 L-tryptophan + 0.12068 L-tyrosine + 0.025011 Undecaprenyl diphosphate + 0.001806 UDP-D-glucuronate + 0.090832 UTP + 0.35223 L-valine + 0.0030965 Zinc -> 0.025011 Peptidoglycan polymer (n-1 subunits) + 40 ADP + 0.0030965 apoprotein + Produced biomass + 0.0030965 Cobinamide + 0.0030965 5,6-Dimethylbenzimidazole + 40 proton + 39.9969 hydrogenphosphate + 0.48462 Diphosphate  (cytosol)

16. Dimethyl sulfoxide reductase (Demethylmenaquinol 8) (DMSOR2), EC 1.8.5.3
   2-Demethylmenaquinol 8 + Dimethyl sulfoxide -> 2-Demethylmenaquinone 8 + Dimethyl sulfide + Water  (cytosol)
   Genes: QAE_RS0210715 and QAE_RS0210710 and unknown gene
   MetaNetX MNXR26772

17. NADH dehydrogenase (demethylmenaquinone-8 & 2.8 protons) (NADH8), EC 1.6.5.3
   2-Demethylmenaquinone 8 [cytosol] + 3.8 proton [cytosol] + Nicotinamide adenine dinucleotide - reduced [cytosol] -> 2-Demethylmenaquinol 8 [cytosol] + 2.8 proton [extracellular space] + Nicotinamide adenine dinucleotide [cytosol]
   Genes: WP_003422380.1
   MetaNetX MNXR69517

18. Dimethyl sulfoxide reductase (2-demethylmenaquinone) (DMSORdmq)
   2-Demethylmenaquinol 8 [cytosol] + Dimethyl sulfoxide [extracellular space] -> 2-Demethylmenaquinone 8 [cytosol] + Dimethyl sulfide [extracellular space] + Water [extracellular space]
   Genes: 499174.4.1571_17.peg or 499174.4.1572_14.peg

19. NADH dehydrogenase (demethylmenaquinone-8 & 0 protons) (NADH9), EC 1.6.5.3
   2-Demethylmenaquinone 8 + proton + Nicotinamide adenine dinucleotide - reduced -> 2-Demethylmenaquinol 8 + Nicotinamide adenine dinucleotide  (cytosol)
   Genes: KNZ77_RS17125 or QAE_RS0208915 or QAE_RS0212515 or KNZ77_RS17120
   MetaNetX MNXR26765

20. Trimethylamine N-oxide reductase (demethylmenaquinol 8) (TMAOR2), EC 1.6.6.9
   2-Demethylmenaquinol 8 + proton + Trimethylamine N-oxide -> 2-Demethylmenaquinone 8 + Water + trimethylamine  (cytosol)
   Genes: QAE_RS0210710 and QAE_RS0210715 and unknown gene
   MetaNetX MNXR26771